One subsystem of Staphylococcus aureus subsp. aureus USA300 SEED model (ModelSEED/ProjectNotebooks), a genome-scale metabolic model of Staphylococcus aureus subsp. aureus USA300: 10 reactions and 9 genes.

1. (S)-3-Hydroxy-3-methylglutaryl-CoA acetoacetyl-CoA-lyase, EC 2.3.3.10
   H2O + Acetyl-CoA + Acetoacetyl-CoA -> CoA + H+ + HMG-CoA  (cytosol)
   Genes: peg.1427

2. (R)-Mevalonate:NADP+ oxidoreductase (CoA acylating), EC 1.1.1.34
   2 NADPH + 2 H+ + HMG-CoA -> 2 NADP + CoA + Mevalonic acid  (cytosol)
   Genes: peg.1426

3. ATP:(R)-mevalonate 5-phosphotransferase, EC 2.7.1.36
   ATP + Mevalonic acid <-> ADP + 5-phosphomevalonate  (cytosol)
   Genes: peg.652

4. ATP:(R)-5-phosphomevalonate phosphotransferase, EC 2.7.4.2
   ATP + 5-phosphomevalonate <-> ADP + 5-diphosphomevalonate  (cytosol)
   Genes: peg.759

5. ATP:(R)-5-diphosphomevalonate carboxy-lyase (dehydrating), EC 4.1.1.33
   ATP + 5-diphosphomevalonate -> ADP + Phosphate + CO2 + Isopentenyldiphosphate  (cytosol)
   Genes: peg.653

6. Isopentenyl-diphosphate delta3-delta2-isomerase, EC 5.3.3.2
   Isopentenyldiphosphate <-> DMAPP  (cytosol)
   Genes: peg.2580

7. di-trans,poly-cis-Decaprenyl-diphosphate:isopentenyl-diphosphate, EC 2.5.1.31
   7 Isopentenyldiphosphate + trans,trans,cis-Geranylgeranyl diphosphate -> 7 PPi + Bactoprenyl diphosphate  (cytosol)
   Genes: peg.565

8. Farnesyl diphosphate:Isopentenyl diphosphate farnesyl transferase, EC 2.5.1.-
   Isopentenyldiphosphate + Farnesyldiphosphate -> PPi + trans,trans,cis-Geranylgeranyl diphosphate  (cytosol)
   Genes: peg.565

9. CTP: 2-C-Methyl-D-erythritol 4-phosphate cytidylyltransferase, EC 2.7.7.60
   CTP + 2-C-methyl-D-erythritol4-phosphate <-> PPi + 4--cytidine5-diphospho-2-C-methyl-D-erythritol  (cytosol)
   Genes: peg.2023

10. ATP: 4-(Cytidine 5'-diphospho)-2-C-methyl-D-erythritol, EC 2.7.1.148
   ATP + 4--cytidine5-diphospho-2-C-methyl-D-erythritol <-> ADP + 2-phospho-4--cytidine5-diphospho-2-C-methyl-D-erythritol  (cytosol)
   Genes: peg.359

Genes: peg.2580, peg.653, peg.1426, peg.1427, peg.359, peg.565, peg.759, peg.652, peg.2023

Subsystem: Mevalonate Branch of Isoprenoid Biosynthesis